A KEGG organism pathway
Organism: Staphylococcus aureus subsp. aureus ST228/16125 (MRSA) (Prokaryotes > Bacteria > Bacilli > Staphylococcus)
Projected from a reference pathway through KEGG orthologs, so not all of it need apply to this organism.

Reaction sequence 1
1. Acetyl-CoA + Oxaloacetate <=> Citrate. Citrate + CoA <=> Acetyl-CoA + H2O + Oxaloacetate (R00351, EC 2.3.3.5). Catalysed by 2-methylcitrate synthase: citZ (SAI5S5_1012320).
2. Citrate <=> Isocitrate. Citrate <=> cis-Aconitate + H2O (R01325, EC 4.2.1.3). Catalysed by aconitate hydratase A / 2-methylisocitrate dehydratase: acnA (SAI5S5_1009660). Then: Isocitrate <=> cis-Aconitate + H2O (R01900, EC 4.2.1.3). Catalysed by aconitate hydratase A / 2-methylisocitrate dehydratase: acnA. Alternatively: Citrate <=> Isocitrate (R01324, EC 4.2.1.3). Catalysed by aconitate hydratase A / 2-methylisocitrate dehydratase: acnA.
3. Isocitrate => 2-Oxoglutarate. Isocitrate + NADP+ <=> Oxalosuccinate + NADPH + H+ (R01899, EC 1.1.1.42). Catalysed by isocitrate dehydrogenase: icd (SAI5S5_1012310). Then: Oxalosuccinate <=> 2-Oxoglutarate + CO2 (R00268, EC 1.1.1.42). Catalysed by isocitrate dehydrogenase: icd. Alternatively: Isocitrate + NADP+ <=> 2-Oxoglutarate + CO2 + NADPH + H+ (R00267, EC 1.1.1.42). Catalysed by isocitrate dehydrogenase: icd.
4. 2-Oxoglutarate + Enzyme N6-(lipoyl)lysine => [Dihydrolipoyllysine-residue succinyltransferase] S-succinyldihydrolipoyllysine. 2-Oxoglutarate + Thiamin diphosphate <=> 3-Carboxy-1-hydroxypropyl-ThPP + CO2 (R00621, EC 1.2.4.2). Catalysed by 2-oxoglutarate dehydrogenase E1 component: odhA (SAI5S5_1010180). Then: 3-Carboxy-1-hydroxypropyl-ThPP + Enzyme N6-(lipoyl)lysine <=> [Dihydrolipoyllysine-residue succinyltransferase] S-succinyldihydrolipoyllysine + Thiamin diphosphate (R03316, EC 1.2.4.2). Catalysed by 2-oxoglutarate dehydrogenase E1 component: odhA. Alternatively: 2-Oxoglutarate + Enzyme N6-(lipoyl)lysine <=> [Dihydrolipoyllysine-residue succinyltransferase] S-succinyldihydrolipoyllysine + CO2 (R01700, EC 1.2.4.2). Catalysed by 2-oxoglutarate dehydrogenase E1 component: odhA.
5. [Dihydrolipoyllysine-residue succinyltransferase] S-succinyldihydrolipoyllysine <=> Succinyl-CoA + Enzyme N6-(dihydrolipoyl)lysine. Succinyl-CoA + Enzyme N6-(dihydrolipoyl)lysine <=> CoA + [Dihydrolipoyllysine-residue succinyltransferase] S-succinyldihydrolipoyllysine (R02570, EC 2.3.1.61). Catalysed by 2-oxoglutarate dehydrogenase E2 component (dihydrolipoamide succinyltransferase): odhB (SAI5S5_1010170).
6. Enzyme N6-(dihydrolipoyl)lysine <=> Enzyme N6-(lipoyl)lysine. Enzyme N6-(dihydrolipoyl)lysine + NAD+ <=> Enzyme N6-(lipoyl)lysine + NADH + H+ (R07618, EC 1.8.1.4). Catalysed by dihydrolipoyl dehydrogenase: pdhD (SAI5S5_1007760), SAI5S5_1011010.
  Alternative to steps 4-5: 2-Oxoglutarate <=> Succinyl-CoA. 2 Reduced ferredoxin + Succinyl-CoA + CO2 + 2 H+ <=> 2 Oxidized ferredoxin + 2-Oxoglutarate + CoA (R01197, EC 1.2.7.11, 1.2.7.3). Catalysed by 2-oxoglutarate/2-oxoacid ferredoxin oxidoreductase subunit alpha: SAI5S5_1009240; 2-oxoglutarate/2-oxoacid ferredoxin oxidoreductase subunit beta: SAI5S5_1009250.
7. Succinyl-CoA <=> Succinate. ATP + Succinate + CoA <=> ADP + Orthophosphate + Succinyl-CoA (R00405, EC 6.2.1.5). Catalysed by succinyl-CoA synthetase alpha subunit: sucD (SAI5S5_1008860); succinyl-CoA synthetase beta subunit: sucC (SAI5S5_1008850).
8. Succinate <=> Fumarate. Quinone + Succinate <=> Hydroquinone + Fumarate (R02164, EC 1.3.5.1). Catalysed by succinate dehydrogenase flavoprotein subunit: sdhA (SAI5S5_1008140); succinate dehydrogenase iron-sulfur subunit: sdhB (SAI5S5_1008150); succinate dehydrogenase cytochrome b subunit: sdhC (SAI5S5_1008130).
9. Fumarate <=> (S)-Malate. (S)-Malate <=> Fumarate + H2O (R01082, EC 4.2.1.2). Catalysed by fumarate hydratase, class II: fumC (SAI5S5_1013660).
10. (S)-Malate => Oxaloacetate. (S)-Malate + Quinone <=> Oxaloacetate + Hydroquinone (R00361, EC 1.1.5.4). Catalysed by malate dehydrogenase (quinone): mqo1 (SAI5S5_1017470), mqo (SAI5S5_1019410).

Reaction sequence 2
1. Pyruvate + Thiamin diphosphate => 2-(alpha-Hydroxyethyl)thiamine diphosphate. Pyruvate + Thiamin diphosphate <=> 2-(alpha-Hydroxyethyl)thiamine diphosphate + CO2 (R00014, EC 1.2.4.1). Catalysed by pyruvate dehydrogenase E1 component subunit alpha: pdhA (SAI5S5_1007730); pyruvate dehydrogenase E1 component subunit beta: pdhB (SAI5S5_1007740).
2. 2-(alpha-Hydroxyethyl)thiamine diphosphate + Enzyme N6-(lipoyl)lysine <=> [Dihydrolipoyllysine-residue acetyltransferase] S-acetyldihydrolipoyllysine + Thiamin diphosphate (R03270, EC 1.2.4.1). Catalysed by pyruvate dehydrogenase E1 component subunit alpha: pdhA; pyruvate dehydrogenase E1 component subunit beta: pdhB.
3. [Dihydrolipoyllysine-residue acetyltransferase] S-acetyldihydrolipoyllysine <=> Acetyl-CoA + Enzyme N6-(dihydrolipoyl)lysine. Acetyl-CoA + Enzyme N6-(dihydrolipoyl)lysine <=> CoA + [Dihydrolipoyllysine-residue acetyltransferase] S-acetyldihydrolipoyllysine (R02569, EC 2.3.1.12). Catalysed by pyruvate dehydrogenase E2 component (dihydrolipoyllysine-residue acetyltransferase): pdhC (SAI5S5_1007750).
  Alternative to steps 1-3: Pyruvate => Acetyl-CoA. Pyruvate + CoA + NAD+ <=> Acetyl-CoA + CO2 + NADH + H+ (R00209, EC 1.2.1.104). Catalysed by pyruvate dehydrogenase E1 component subunit alpha: pdhA; pyruvate dehydrogenase E1 component subunit beta: pdhB; dihydrolipoyl dehydrogenase: pdhD, SAI5S5_1011010; pyruvate dehydrogenase E2 component (dihydrolipoyllysine-residue acetyltransferase): pdhC. Alternatively: 2 Reduced ferredoxin + Acetyl-CoA + CO2 + 2 H+ <=> 2 Oxidized ferredoxin + Pyruvate + CoA (R01196, EC 1.2.7.11). Catalysed by 2-oxoglutarate/2-oxoacid ferredoxin oxidoreductase subunit alpha: SAI5S5_1009240; 2-oxoglutarate/2-oxoacid ferredoxin oxidoreductase subunit beta: SAI5S5_1009250.
4. Enzyme N6-(dihydrolipoyl)lysine <=> Enzyme N6-(lipoyl)lysine. Reaction R07618 (pdhD, SAI5S5_1011010), as in step 6 of reaction sequence 1.

Further reactions
  Oxaloacetate => Phosphoenolpyruvate. ATP + Oxaloacetate <=> ADP + Phosphoenolpyruvate + CO2 (R00341, EC 4.1.1.49). Catalysed by phosphoenolpyruvate carboxykinase (ATP): pckA (SAI5S5_1013090).
  Pyruvate => Oxaloacetate. ATP + Pyruvate + HCO3- <=> ADP + Orthophosphate + Oxaloacetate (R00344, EC 6.4.1.1). Catalysed by pyruvate carboxylase: pycA (SAI5S5_1007890).

The pathway described above: Citrate cycle (TCA cycle) - Staphylococcus aureus subsp. aureus ST228/16125 (MRSA)
KEGG pathway sauw00020
Class: Metabolism > Carbohydrate metabolism

The citrate cycle (TCA cycle, Krebs cycle) is an important aerobic pathway for the final steps of the oxidation of carbohydrates and fatty acids. The cycle starts with acetyl-CoA, the activated form of acetate, derived from glycolysis and pyruvate oxidation for carbohydrates and from beta oxidation of fatty acids. The two-carbon acetyl group in acetyl-CoA is transferred to the four-carbon compound of oxaloacetate to form the six-carbon compound of citrate. In a series of reactions two carbons in citrate are oxidized to CO2 and the reaction pathway supplies NADH for use in the oxidative phosphorylation and other metabolic processes. The pathway also supplies important precursor metabolites including 2-oxoglutarate. At the end of the cycle the remaining four-carbon part is transformed back to oxaloacetate. According to the genome sequence data, many organisms seem to lack genes for the full cycle, but contain genes for specific segments.

Modules complete in this genome
  Citrate cycle, first carbon oxidation, oxaloacetate => 2-oxoglutarate (M00010)
  Citrate cycle, second carbon oxidation, 2-oxoglutarate => oxaloacetate (M00011)
  Gluconeogenesis, oxaloacetate => fructose-6P (M00003)
  Citrate cycle (TCA cycle, Krebs cycle) (M00009)
  Pyruvate oxidation, pyruvate => acetyl-CoA (M00307)
